One subsystem of Path2Models BMID000000140363, a genome-scale metabolic model of Lactobacillus sakei subsp. sakei (strain 23K): 10 reactions and 10 genes.
The model assigns no subsystems; reactions are grouped by the KEGG pathway of their KEGG reaction, so a group may be only a fragment of its pathway. Arrows are two-way because the pipeline did not curate directions.

- Thiamin triphosphate + ADP ⇌ ATP + Thiamine diphosphate in the intracellular. ATP:thiamine-diphosphate phosphotransferase (EC 2.7.4.15, 2.7.6.2), encoded by LSA0695. KEGG R00616.
- H(+) + AMP + Thiamine diphosphate ⇌ ATP + Thiamine in the intracellular. ATP:thiamine diphosphotransferase (EC 2.7.6.2), encoded by LSA0695. KEGG R00619.
- H2O + Thiamine ⇌ H(+) + 4-amino-5-hydroxymethyl-2-methylpyrimidine + 5-(2-hydroxyethyl)-4-methylthiazole in the intracellular. Thiamin hydrolase (EC 3.5.99.2), encoded by LSA1095. KEGG R02133.
- H(+) + ADP + 4-amino-2-methyl-5-phosphonatomethylpyrimidine(2-) ⇌ ATP + 4-amino-5-hydroxymethyl-2-methylpyrimidine in the intracellular. ATP:4-amino-5-hydroxymethyl-2-methylpyrimidine 5-phosphotransferase (EC 2.7.1.49), encoded by LSA0058 or LSA0980. KEGG R03471.
- H(+) + ADP + 4-methyl-5-(2-phosphonatooxyethyl)thiazole(2-) ⇌ ATP + 5-(2-hydroxyethyl)-4-methylthiazole in the intracellular. ATP:4-methyl-5-(2-hydroxyethyl)-thiazole 2-phosphotransferase (EC 2.7.1.50), encoded by LSA0059. KEGG R04448.
- Thiamin triphosphate + H2O ⇌ H(+) + Thiamine diphosphate + phosphate in the intracellular. Thiamin-triphosphate phosphohydrolase (EC 3.6.1.28), encoded by LSA0695. KEGG R00618.
- L-cysteine zwitterion + [Enzyme]-cysteine ⇌ L-alanine zwitterion + [Enzyme]-S-sulfanylcysteine in the intracellular. L-cysteine:[ThiI] sulfurtransferase (EC 2.8.1.7), encoded by LSA0791 or LSA0846 or LSA1111. KEGG R07460.
- [Enzyme]-S-sulfanylcysteine + C15813 ⇌ C15814 in the intracellular. R07461, encoded by LSA0847. KEGG R07461.
- 2-Methyl-4-amino-5-hydroxymethylpyrimidine diphosphate + ADP ⇌ ATP + 4-amino-2-methyl-5-phosphonatomethylpyrimidine(2-) in the intracellular. ATP:4-amino-2-methyl-5-phosphomethylpyrimidine phosphotransferase (EC 2.7.4.7), encoded by LSA0058 or LSA0980. KEGG R04509.
- H(+) + 2-Methyl-4-amino-5-hydroxymethylpyrimidine diphosphate + 4-methyl-5-(2-phosphonatooxyethyl)thiazole(2-) ⇌ diphosphate(3-) + thiamine(1+) monophosphate(2-) in the intracellular. 2-methyl-4-amino-5-hydroxymethylpyrimidine-diphosphate:4-methyl-5-(2-phosphoethyl)-thiazole 2-methyl-4-aminopyridine-5-methenyltransferase (EC 2.5.1.3), encoded by LSA0057. KEGG R03223.

Genes: LSA0695, LSA1095, LSA0847, LSA0791, LSA0846, LSA1111, LSA0059, LSA0058, LSA0980, LSA0057

Subsystem: Thiamine metabolism